glycolate and glyoxylate degradation II in an organism or community that the file does not name
Subsystem of GCA_003697165.2 (dienerlab/2026_strain_course), a genome-scale metabolic model of an organism or community that the file does not name. It holds 3 reactions and 5 genes.

1. Glycolate oxidase, EC 1.1.99.14
   Glycolate + Ubiquinone-8 -> Glyoxalate + Ubiquinol-8  (cytosol)
   Genes: CP033092_2_739 and CP033092_2_740 and CP033092_2_741

2. acetyl-CoA:glyoxylate C-acetyltransferase (thioester-hydrolysing, carboxymethyl-forming), EC 2.3.3.9
   H2O + Glyoxalate + Acetyl-CoA -> H+ + CoA + L-Malate  (cytosol)
   Genes: CP033092_2_4275 or CP033092_2_743

3. Glycolate:(FAD) 2-oxidoreductase, EC 1.1.99.14
   H+ + FAD + Glycolate -> Glyoxalate + FADH2  (cytosol)
   Genes: CP033092_2_739 and CP033092_2_740 and CP033092_2_741